Pathway: Lysine biosynthesis - Rathayibacter toxicus 70137
KEGG pathway rtx00300
Organism: Rathayibacter toxicus 70137 (Prokaryotes > Bacteria > Actinomycetota > Rathayibacter)
Derived from the reference map by orthology, which does not show that the pathway is active here.
Class: Metabolism > Amino acid metabolism

[Lysine biosynthesis, succinyl-DAP pathway, aspartate => lysine (module M00016, complete in this genome)]
(1) L-Aspartate => 4-Phospho-L-aspartate. ATP + L-Aspartate <=> ADP + 4-Phospho-L-aspartate (R00480, EC 2.7.2.4). Catalysed by aspartate kinase: TI83_09445.
(2) 4-Phospho-L-aspartate => L-Aspartate 4-semialdehyde. L-Aspartate 4-semialdehyde + Orthophosphate + NADP+ <=> 4-Phospho-L-aspartate + NADPH + H+ (R02291, EC 1.2.1.11). Catalysed by aspartate-semialdehyde dehydrogenase: TI83_09440.
(3) L-Aspartate 4-semialdehyde => (2S,4S)-4-Hydroxy-2,3,4,5-tetrahydrodipicolinate. L-Aspartate 4-semialdehyde + Pyruvate <=> (2S,4S)-4-Hydroxy-2,3,4,5-tetrahydrodipicolinate + H2O (R10147, EC 4.3.3.7). Catalysed by 4-hydroxy-tetrahydrodipicolinate synthase: TI83_04450, TI83_02475.
(4) (2S,4S)-4-Hydroxy-2,3,4,5-tetrahydrodipicolinate => 2,3,4,5-Tetrahydrodipicolinate. 2,3,4,5-Tetrahydrodipicolinate + NAD+ + H2O <=> (2S,4S)-4-Hydroxy-2,3,4,5-tetrahydrodipicolinate + NADH + H+ (R04198, EC 1.17.1.8). Catalysed by 4-hydroxy-tetrahydrodipicolinate reductase: TI83_04430. Alternatively: 2,3,4,5-Tetrahydrodipicolinate + NADP+ + H2O <=> (2S,4S)-4-Hydroxy-2,3,4,5-tetrahydrodipicolinate + NADPH + H+ (R04199, EC 1.17.1.8). Catalysed by 4-hydroxy-tetrahydrodipicolinate reductase: TI83_04430.
(5) 2,3,4,5-Tetrahydrodipicolinate => N-Succinyl-2-L-amino-6-oxoheptanedioate. Succinyl-CoA + 2,3,4,5-Tetrahydrodipicolinate + H2O <=> CoA + N-Succinyl-2-L-amino-6-oxoheptanedioate (R04365, EC 2.3.1.117). Catalysed by 2,3,4,5-tetrahydropyridine-2,6-dicarboxylate N-succinyltransferase: TI83_08095.
(6) N-Succinyl-2-L-amino-6-oxoheptanedioate <=> N-Succinyl-LL-2,6-diaminoheptanedioate. N-Succinyl-LL-2,6-diaminoheptanedioate + 2-Oxoglutarate <=> N-Succinyl-2-L-amino-6-oxoheptanedioate + L-Glutamate (R04475, EC 2.6.1.17). Catalysed by acetylornithine/N-succinyldiaminopimelate aminotransferase: TI83_04615.
(7) N-Succinyl-LL-2,6-diaminoheptanedioate => LL-2,6-Diaminoheptanedioate. N-Succinyl-LL-2,6-diaminoheptanedioate + H2O <=> Succinate + LL-2,6-Diaminoheptanedioate (R02734, EC 3.5.1.18). Catalysed by succinyl-diaminopimelate desuccinylase: TI83_08090.
(8) LL-2,6-Diaminoheptanedioate <=> meso-2,6-Diaminoheptanedioate (R02735, EC 5.1.1.7). Catalysed by diaminopimelate epimerase: TI83_04505.
(9) meso-2,6-Diaminoheptanedioate => L-Lysine. meso-2,6-Diaminoheptanedioate <=> L-Lysine + CO2 (R00451, EC 4.1.1.20). Catalysed by diaminopimelate decarboxylase: TI83_08025, TI83_05485.

[Further reactions]
  2-Oxoadipate <=> L-2-Aminoadipate. L-2-Aminoadipate + 2-Oxoglutarate <=> 2-Oxoadipate + L-Glutamate (R01939, EC 2.6.1.39). Catalysed by 2-aminoadipate transaminase: TI83_00975.
  meso-2,6-Diaminoheptanedioate => UDP-N-acetylmuramoyl-L-alanyl-gamma-D-glutamyl-meso-2,6-diaminopimelate. ATP + UDP-N-acetylmuramoyl-L-alanyl-D-glutamate + meso-2,6-Diaminoheptanedioate <=> ADP + Orthophosphate + UDP-N-acetylmuramoyl-L-alanyl-gamma-D-glutamyl-meso-2,6-diaminopimelate (R02788, EC 6.3.2.13). Catalysed by UDP-N-acetylmuramoyl-L-alanyl-D-glutamate--2,6-diaminopimelate ligase: TI83_04980.
  UDP-N-acetylmuramoyl-L-alanyl-gamma-D-glutamyl-meso-2,6-diaminopimelate => UDP-N-acetylmuramoyl-L-alanyl-D-glutamyl-6-carboxy-L-lysyl-D-alanyl-D-alanine. ATP + UDP-N-acetylmuramoyl-L-alanyl-gamma-D-glutamyl-meso-2,6-diaminopimelate + D-Alanyl-D-alanine <=> ADP + Orthophosphate + UDP-N-acetylmuramoyl-L-alanyl-D-glutamyl-6-carboxy-L-lysyl-D-alanyl-D-alanine (R04617, EC 6.3.2.10). Catalysed by UDP-N-acetylmuramoyl-tripeptide--D-alanyl-D-alanine ligase: TI83_04985.
  L-Homoserine <=> L-Aspartate 4-semialdehyde. L-Homoserine + NAD+ <=> L-Aspartate 4-semialdehyde + NADH + H+ (R01773, EC 1.1.1.3). Catalysed by homoserine dehydrogenase: TI83_08020.
  L-Homoserine <=> L-Aspartate 4-semialdehyde. L-Homoserine + NADP+ <=> L-Aspartate 4-semialdehyde + NADPH + H+ (R01775, EC 1.1.1.3). Catalysed by homoserine dehydrogenase: TI83_08020.

[Modules complete in this genome]
  Lysine biosynthesis, succinyl-DAP pathway, aspartate => lysine (M00016)
